PlantCoreMetabolism v1.3.0 (NAMlab/PlantEd): fattyacidbiosynthesisinitiationI
Organism: an organism or community that the file does not name
9 reactions.

1. ACETYL-COA-CARBOXYLTRANSFER-RXN:Acetyl-CoA carboxylase, EC 6.4.1.2
   HCO3 + ACETYL-COA + ATP → 0.9 H+ + MALONYL-COA + Pi + ADP  (plastid)

2. MALONYL-COA-ACP-TRANSACYL-RXN:[Acyl-carrier protein] S-malonyltransferase, EC 2.3.1.39
   MALONYL-COA + ACP → CO-A + MALONYL_ACP  (plastid)

3. 2.3.1.180-RXN:Beta-ketoacyl-acyl-carrier-protein synthase III
   MALONYL_ACP + H+ + ACETYL-COA → Acetoacetyl_ACPs + CARBON-DIOXIDE + CO-A  (plastid)

4. ACETYL-COA-CARBOXYLTRANSFER-RXN:Acetyl-CoA carboxylase, EC 6.4.1.2
   HCO3 + ACETYL-COA + ATP → 0.9 H+ + MALONYL-COA + Pi + ADP  (plastid)

5. MALONYL-COA-ACP-TRANSACYL-RXN:[Acyl-carrier protein] S-malonyltransferase, EC 2.3.1.39
   MALONYL-COA + ACP → CO-A + MALONYL_ACP  (plastid)

6. 2.3.1.180-RXN:Beta-ketoacyl-acyl-carrier-protein synthase III
   MALONYL_ACP + H+ + ACETYL-COA → Acetoacetyl_ACPs + CARBON-DIOXIDE + CO-A  (plastid)

7. ACETYL-COA-CARBOXYLTRANSFER-RXN:Acetyl-CoA carboxylase, EC 6.4.1.2
   HCO3 + ACETYL-COA + ATP → 0.9 H+ + MALONYL-COA + Pi + ADP  (plastid)

8. MALONYL-COA-ACP-TRANSACYL-RXN:[Acyl-carrier protein] S-malonyltransferase, EC 2.3.1.39
   MALONYL-COA + ACP → CO-A + MALONYL_ACP  (plastid)

9. 2.3.1.180-RXN:Beta-ketoacyl-acyl-carrier-protein synthase III
   MALONYL_ACP + H+ + ACETYL-COA → Acetoacetyl_ACPs + CARBON-DIOXIDE + CO-A  (plastid)